One subsystem of Path2Models BMID000000141298, a genome-scale metabolic model of Prochlorococcus marinus (strain MIT 9215): 7 reactions and 6 genes.
The model assigns no subsystems; reactions are grouped by the KEGG pathway of their KEGG reaction, so a group may be only a fragment of its pathway. Arrows are two-way because the pipeline did not curate directions.

- H(+) + CMP + 3-(3-sn-phosphatidyl)-sn-glycerol 1-phosphate <=> a CDP-diacylglycerol + sn-glycerol 3-phosphate(2-) in the intracellular. CDP-diacylglycerol:sn-glycerol-3-phosphate 3-phosphatidyltransferase (EC 2.7.8.5), encoded by P9215_08931.
- H(+) + diphosphate(3-) + a CDP-diacylglycerol <=> H(+) + a 1,2-diacylglycerol-3-phosphate + CTP(3-) in the intracellular. CTP:phosphatidate cytidyltransferase (EC 2.7.7.41), encoded by P9215_12211.
- a 1,2-diacylglycerol-3-phosphate + CoA <=> 1-acyl-sn-glycerol 3-phosphate + acyl-CoA in the intracellular. acyl-CoA:1-acyl-sn-glycerol-3-phosphate 2-O-acyltransferase (EC 2.3.1.51), encoded by P9215_01551.
- CoA + 1-acyl-sn-glycerol 3-phosphate <=> acyl-CoA + sn-glycerol 3-phosphate(2-) in the intracellular. acyl-CoA:sn-glycerol-3-phosphate 1-O-acyltransferase (EC 2.3.1.15), encoded by P9215_01521 or P9215_15561.
- H(+) + a 1,2-diacylglycerol-3-phosphate + ADP <=> ATP + 1,2-diacyl-sn-glycerol in the intracellular. ATP:1,2-diacylglycerol 3-phosphotransferase (EC 2.7.1.107), encoded by P9215_02011.
- 1,2-diacyl-sn-glycerol + phosphate <=> a 1,2-diacylglycerol-3-phosphate + H2O in the intracellular. 1,2-diacyl-sn-glycerol 3-phosphate phosphohydrolase (EC 3.1.3.4, 3.1.3.81), encoded by P9215_02011.
- H(+) + a 1,2-diacylglycerol-3-phosphate + CDP <=> 1,2-diacyl-sn-glycerol + CTP(3-) in the intracellular. CTP:1,2-diacyl-sn-glycerol 3-phosphotransferase (EC 2.7.1.174), encoded by P9215_02011.

Subsystem: Glycerophospholipid metabolism